AGORA2 Klebsiella pneumoniae ATCC BAA 2146: Urea cycle
Organism: Klebsiella pneumoniae ATCC BAA 2146
8 reactions and 19 genes.
Reactions are grouped by the subsystem they have in other AGORA2 strains.

1. N-acetylglutamate synthase (ACGS), EC 2.3.1.1
   Acetyl-CoA + L-glutamate -> N-acetyl-L-glutamate(2-) + Coenzyme A + proton  (cytoplasm)
   Genes: 1263871.3.3644_1.peg

2. Acetylornithine deacetylase, reversible (ACODAr), EC 3.5.1.14, 3.5.1.16
   N(2)-acetyl-L-ornithine + Water <-> Acetate + Ornithine  (cytoplasm)
   Genes: 1263871.3.1634_10.peg or 1263871.3.379_14.peg or 1263871.3.4238.peg or 1263871.3.4319_14.peg or 1263871.3.487_10.peg

3. Glycine Amidinotransferase, Cytosolic (GLYAMDTRc), EC 2.1.4.1
   L-arginine + Glycine <-> guanidinoacetic acid + Ornithine  (cytoplasm)
   Genes: WP_002913732.1 or G000_RS12160 or G000_RS04400 or G000_RS26700 or WP_002887897.1

4. ornithine carbamoyltransferase (OCBT), EC 2.1.3.3
   Carbamoyl phosphate + Ornithine <-> L-citrulline + proton + hydrogenphosphate  (cytoplasm)
   Genes: 1263871.3.5144_21.peg

5. Ornithine Decarboxylase (ORNDC), EC 4.1.1.17
   proton + Ornithine -> Carbon dioxide + Putrescine  (cytoplasm)
   Genes: G000_RS08895 or WP_004151766.1 or WP_002915990.1 or G000_RS09620 or WP_000270043.1

6. Spermidine Synthase (SPMS), EC 2.5.1.16
   S-Adenosylmethioninamine + Putrescine -> 5-Methylthioadenosine + proton + Spermidine  (cytoplasm)
   Genes: G000_RS26105

7. N-acetyl-g-glutamyl-phosphate reductase (AGPR), EC 1.2.1.38
   2-acetamido-5-oxopentanoate + Nicotinamide adenine dinucleotide phosphate + hydrogenphosphate <-> N-acetyl-L-gamma-glutamyl phosphate(3-) + proton + Nicotinamide adenine dinucleotide phosphate - reduced  (cytoplasm)
   Genes: 1263871.3.4745_5.peg

8. L-Glutamate 5-Semialdehyde Dehydratase (Spontaneous) (G5SADs)
   L-Glutamate 5-semialdehyde -> 1-Pyrroline-5-carboxylate + Water + proton  (cytoplasm)

Genes: 1263871.3.3644_1.peg, 1263871.3.1634_10.peg, 1263871.3.379_14.peg, 1263871.3.4238.peg, 1263871.3.4319_14.peg, 1263871.3.487_10.peg, 1263871.3.4745_5.peg, WP_002913732.1, G000_RS12160, G000_RS04400, G000_RS26700, WP_002887897.1, 1263871.3.5144_21.peg, G000_RS08895, WP_004151766.1, WP_002915990.1, G000_RS09620, WP_000270043.1, G000_RS26105